One subsystem of Model Exported from COBRA Toolbox (emilpaulitz/PCM), a genome-scale metabolic model of an organism or community that the file does not name: 19 reactions and 10 genes.

1. D-glycerate:NAD+ 2-oxidoreductase, EC 1.1.1.26, 1.1.1.29, 1.1.1.81
   NADH + Hydroxypyruvate + 0.446876 prot_standard => Glycerate + NAD+  (chloroplast)
   Rhea 17905, 17906; KEGG R01388; MetaNetX MNXR100325
   Note: Imported from aragem model, gpr from Uniprot

2. GCEA kinase, EC 2.7.1.31
   Adenosine 5-triphosphate + Glycerate + 0.334758 prot_G00103 => Adenosine 5-diphosphate + H+, proton + 3-Phosphoglycerate  (chloroplast)
   Genes: ATKyr_1_1G72540
   Rhea 23516, 23517; KEGG R01514; MetaNetX MNXR100328

3. RuBisCO, EC 4.1.1.39
   O2, oxygen + Ribulose 1,5-bisphosphate + 3 rubisco carboxylation/oxygenation constraint + 1.14905 prot_G00267 + 2.68069 prot_G01653 => 2 H+, proton + 3-Phosphoglycerate + 2-Phosphoglycolate  (chloroplast)
   Genes: ATKyr_1_CG10260 and ATKyr_1_1G59830
   Rhea 36631, 36632; KEGG R03140; MetaNetX MNXR191183

4. 2-phosphoglycolate phosphohydrolase, EC 3.1.3.18
   H2O, water + 2-Phosphoglycolate + 0.0315963 prot_G01355 => Orthophosphate + Glycolate  (chloroplast)
   Genes: ATKyr_1_5G36630
   Rhea 14369, 14370; KEGG R01334; MetaNetX MNXR102543

5. RuBisCO, EC 4.1.1.39
   O2, oxygen + Ribulose 1,5-bisphosphate + 3 rubisco carboxylation/oxygenation constraint + 1.14932 prot_G01280 + 3.0458 prot_G01591 => 2 H+, proton + 3-Phosphoglycerate + 2-Phosphoglycolate  (chloroplast)
   Genes: ATKyr_1_CG10390 and ATKyr_1_5G38030
   Rhea 36631, 36632; KEGG R03140; MetaNetX MNXR191183

6. RuBisCO, EC 4.1.1.39
   O2, oxygen + Ribulose 1,5-bisphosphate + 3 rubisco carboxylation/oxygenation constraint + 1.15244 prot_G01442 + 3.0458 prot_G01647 => 2 H+, proton + 3-Phosphoglycerate + 2-Phosphoglycolate  (chloroplast)
   Genes: ATKyr_1_CG10510 and ATKyr_1_5G38010
   Rhea 36631, 36632; KEGG R03140; MetaNetX MNXR191183

7. RuBisCO, EC 4.1.1.39
   O2, oxygen + Ribulose 1,5-bisphosphate + 3 rubisco carboxylation/oxygenation constraint + 1.15461 prot_G01501 + 3.0458 prot_G01647 => 2 H+, proton + 3-Phosphoglycerate + 2-Phosphoglycolate  (chloroplast)
   Genes: ATKyr_1_CG10510 and ATKyr_1_5G38020
   Rhea 36631, 36632; KEGG R03140; MetaNetX MNXR191183

8. RuBisCO, EC 4.1.1.39
   O2, oxygen + Ribulose 1,5-bisphosphate + 3 rubisco carboxylation/oxygenation constraint + 1.14932 prot_G01280 + 3.0458 prot_G01647 => 2 H+, proton + 3-Phosphoglycerate + 2-Phosphoglycolate  (chloroplast)
   Genes: ATKyr_1_CG10510 and ATKyr_1_5G38030
   Rhea 36631, 36632; KEGG R03140; MetaNetX MNXR191183

9. RuBisCO, EC 4.1.1.39
   O2, oxygen + Ribulose 1,5-bisphosphate + 3 rubisco carboxylation/oxygenation constraint + 1.15244 prot_G01442 + 3.0458 prot_G01595 => 2 H+, proton + 3-Phosphoglycerate + 2-Phosphoglycolate  (chloroplast)
   Genes: ATKyr_1_CG10600 and ATKyr_1_5G38010
   Rhea 36631, 36632; KEGG R03140; MetaNetX MNXR191183

10. RuBisCO, EC 4.1.1.39
   O2, oxygen + Ribulose 1,5-bisphosphate + 3 rubisco carboxylation/oxygenation constraint + 1.15461 prot_G01501 + 3.0458 prot_G01595 => 2 H+, proton + 3-Phosphoglycerate + 2-Phosphoglycolate  (chloroplast)
   Genes: ATKyr_1_CG10600 and ATKyr_1_5G38020
   Rhea 36631, 36632; KEGG R03140; MetaNetX MNXR191183

11. RuBisCO, EC 4.1.1.39
   O2, oxygen + Ribulose 1,5-bisphosphate + 3 rubisco carboxylation/oxygenation constraint + 1.14932 prot_G01280 + 3.0458 prot_G01595 => 2 H+, proton + 3-Phosphoglycerate + 2-Phosphoglycolate  (chloroplast)
   Genes: ATKyr_1_CG10600 and ATKyr_1_5G38030
   Rhea 36631, 36632; KEGG R03140; MetaNetX MNXR191183

12. RuBisCO, EC 4.1.1.39
   O2, oxygen + Ribulose 1,5-bisphosphate + 3 rubisco carboxylation/oxygenation constraint + 1.14905 prot_G00267 + 3.0458 prot_G01591 => 2 H+, proton + 3-Phosphoglycerate + 2-Phosphoglycolate  (chloroplast)
   Genes: ATKyr_1_CG10390 and ATKyr_1_1G59830
   Rhea 36631, 36632; KEGG R03140; MetaNetX MNXR191183

13. RuBisCO, EC 4.1.1.39
   O2, oxygen + Ribulose 1,5-bisphosphate + 3 rubisco carboxylation/oxygenation constraint + 1.14905 prot_G00267 + 3.0458 prot_G01647 => 2 H+, proton + 3-Phosphoglycerate + 2-Phosphoglycolate  (chloroplast)
   Genes: ATKyr_1_CG10510 and ATKyr_1_1G59830
   Rhea 36631, 36632; KEGG R03140; MetaNetX MNXR191183

14. RuBisCO, EC 4.1.1.39
   O2, oxygen + Ribulose 1,5-bisphosphate + 3 rubisco carboxylation/oxygenation constraint + 1.14905 prot_G00267 + 3.0458 prot_G01595 => 2 H+, proton + 3-Phosphoglycerate + 2-Phosphoglycolate  (chloroplast)
   Genes: ATKyr_1_CG10600 and ATKyr_1_1G59830
   Rhea 36631, 36632; KEGG R03140; MetaNetX MNXR191183

15. RuBisCO, EC 4.1.1.39
   O2, oxygen + Ribulose 1,5-bisphosphate + 3 rubisco carboxylation/oxygenation constraint + 1.15244 prot_G01442 + 2.68069 prot_G01653 => 2 H+, proton + 3-Phosphoglycerate + 2-Phosphoglycolate  (chloroplast)
   Genes: ATKyr_1_CG10260 and ATKyr_1_5G38010
   Rhea 36631, 36632; KEGG R03140; MetaNetX MNXR191183

16. RuBisCO, EC 4.1.1.39
   O2, oxygen + Ribulose 1,5-bisphosphate + 3 rubisco carboxylation/oxygenation constraint + 1.15461 prot_G01501 + 2.68069 prot_G01653 => 2 H+, proton + 3-Phosphoglycerate + 2-Phosphoglycolate  (chloroplast)
   Genes: ATKyr_1_CG10260 and ATKyr_1_5G38020
   Rhea 36631, 36632; KEGG R03140; MetaNetX MNXR191183

17. RuBisCO, EC 4.1.1.39
   O2, oxygen + Ribulose 1,5-bisphosphate + 3 rubisco carboxylation/oxygenation constraint + 1.14932 prot_G01280 + 2.68069 prot_G01653 => 2 H+, proton + 3-Phosphoglycerate + 2-Phosphoglycolate  (chloroplast)
   Genes: ATKyr_1_CG10260 and ATKyr_1_5G38030
   Rhea 36631, 36632; KEGG R03140; MetaNetX MNXR191183

18. RuBisCO, EC 4.1.1.39
   O2, oxygen + Ribulose 1,5-bisphosphate + 3 rubisco carboxylation/oxygenation constraint + 1.15244 prot_G01442 + 3.0458 prot_G01591 => 2 H+, proton + 3-Phosphoglycerate + 2-Phosphoglycolate  (chloroplast)
   Genes: ATKyr_1_CG10390 and ATKyr_1_5G38010
   Rhea 36631, 36632; KEGG R03140; MetaNetX MNXR191183

19. RuBisCO, EC 4.1.1.39
   O2, oxygen + Ribulose 1,5-bisphosphate + 3 rubisco carboxylation/oxygenation constraint + 1.15461 prot_G01501 + 3.0458 prot_G01591 => 2 H+, proton + 3-Phosphoglycerate + 2-Phosphoglycolate  (chloroplast)
   Genes: ATKyr_1_CG10390 and ATKyr_1_5G38020
   Rhea 36631, 36632; KEGG R03140; MetaNetX MNXR191183

Subsystem: MetaCyc:photorespiration I